One subsystem of NT5049 (franciscozorrilla/melanie_screen_GEMs), a genome-scale metabolic model of an organism or community that the file does not name: 4 reactions and 2 genes.
The model file names no subsystems; reactions are grouped by the subsystem or pathway that their identifiers have in BiGG, VMH, KEGG or MetaCyc, so a group may be only a fragment of its pathway.

1. Galactose 1 phosphate uridylyltransferase, EC 2.7.7.64
   Alpha-D-Galactose 1-phosphate + H+ + UTP ⇌ Diphosphate + UDPgalactose  (cytosol)

2. Raffinose galactohydrolase, EC 3.2.1.22
   H2O + Raffinose → D-Galactose + Sucrose  (cytosol)
   Genes: NZ_LR699004_1_719

3. Beta-glucuronidase (tryptophanyl)
   H2O + Tryptophanyl-beta-D-glucuronide → D-Glucuronate + H+ + L-Tryptophan  (cytosol)
   Genes: NZ_LR699004_1_843

4. Glucuronosyltransferase (tryptophanyl)
   L-Tryptophan + UDP-D-glucuronate ⇌ UDP + Tryptophanyl-beta-D-glucuronide  (cytosol)

Subsystem: Galactose metabolism